262728.6 (emmamglass/PATHGENN): Fatty Acid Degradation
Organism: Haemophilus influenzae R2866
3 reactions and 3 genes.
The model file names no subsystems; reactions are grouped by the subsystem or pathway that their identifiers have in BiGG, VMH, KEGG or MetaCyc, so a group may be only a fragment of its pathway.
Identifiers like dex:HWD60_13890 are KEGG genes, often of other species, which seem to stand in for this genome's matching genes.

- Crotonyl-CoA + H2O <-> (S)-3-Hydroxybutyryl-CoA in the cytosol. Probable Enoyl-Coa Hydratase/Isomerase (EC 4.2.1.-, 4.2.1.17, 4.2.1.55), encoded by dex:HWD60_13890.
- 1-Alcohol + NAD <-> NADH + H+ + RCHO in the cytosol. primary_alcohol:NAD+ oxidoreductase (EC 1.1.1.1, 1.1.1.71), encoded by hiz:R2866_0404.
- 2 Acetyl-CoA <-> CoA + Acetoacetyl-CoA in the cytosol. Acetyl-Coa C-Acyltransferase, Putative / 3-Ketoacyl-Coa Thiolase, Putative (EC 2.3.1.9), encoded by hin:HI0771.

Genes: dex:HWD60_13890, hiz:R2866_0404, hin:HI0771